ATP-driven transport in an organism or community that the file does not name
Subsystem of E. coli iJR904 (bioasp/meneco-pp), a genome-scale metabolic model of an organism or community that the file does not name. It holds 4 reactions.
The model file names no subsystems; reactions are grouped by the subsystem or pathway that their identifiers have in BiGG, VMH, KEGG or MetaCyc, so a group may be only a fragment of its pathway.

- arg-L [extraorganism] + ATP C10H12N5O13P3 [cytosol] + H2O [cytosol] → ADP C10H12N5O10P2 [cytosol] + H+ [cytosol] + arg-L [cytosol] + Phosphate [cytosol]. L-arginine transport via ABC system (EC 3.6.3.21), no gene assigned.
- asn-L [extraorganism] + ATP C10H12N5O13P3 [cytosol] + H2O [cytosol] → ADP C10H12N5O10P2 [cytosol] + H+ [cytosol] + Phosphate [cytosol] + asn-L [cytosol]. L-asparagine transport via ABC system, no gene assigned.
- ATP C10H12N5O13P3 [cytosol] + H2O [cytosol] + lys-L [extraorganism] → ADP C10H12N5O10P2 [cytosol] + H+ [cytosol] + Phosphate [cytosol] + lys-L [cytosol]. L-lysine transport via ABC system (EC 3.6.3.21), no gene assigned.
- ATP C10H12N5O13P3 [cytosol] + H2O [cytosol] + thr-L [extraorganism] → ADP C10H12N5O10P2 [cytosol] + thr-L [cytosol] + H+ [cytosol] + Phosphate [cytosol]. L-threonine transport via ABC system, no gene assigned.